Path2Models BMID000000141420: Aflatoxin biosynthesis
Organism: Pseudonocardia dioxanivorans (strain ATCC 55486 / DSM 44775 / JCM 13855 / CB1190)
1 reaction and 7 genes.
The model assigns no subsystems; reactions are grouped by the KEGG pathway of their KEGG reaction, so a group may be only a fragment of its pathway. Arrows are two-way because the pipeline did not curate directions.

1. Acetyl-CoA:carbon-dioxide ligase (ADP-forming) (MNXR358_i), EC 6.4.1.2
   H(+) + malonyl-CoA(5-) + ADP + phosphate <=> acetyl-CoA(4-) + ATP + bicarbonate  (intracellular)
   Genes: Psed_1545 or Psed_1546 or Psed_2963 or Psed_3032 or Psed_3033 or Psed_5269 or Psed_6156